OptFlux repository model iMM904: Arginine and Proline Metabolism
Organism: Saccharomyces cerevisiae S288C
33 reactions and 25 genes.

1. amidase, EC 3.5.1.4
   4 Guanidinobutanamide + H2O → 4 Guanidinobutanoate + Ammonium  (cytosol)
   Genes: HER2 [YMR293C] or AMD2 [YDR242W]

2. carbamoyl phosphate synthase glutamine hydrolysing, EC 6.3.5.5
   2 ATP + L Glutamine + H2O + Bicarbonate → 2 ADP + Carbamoyl phosphate + L Glutamate + 2 H + Phosphate  (cytosol)
   Genes: (CPA2 [YJR109C] and CPA1 [YOR303W]) or URA2 [YJL130C]

3. ornithine carbamoyltransferase irreversible, EC 2.1.3.3
   Carbamoyl phosphate + Ornithine → L Citrulline + H + Phosphate  (cytosol)
   Genes: ARG3 [YJL088W]

4. argininosuccinate synthase reversible, EC 6.3.4.5
   L Aspartate + ATP + L Citrulline ⇌ AMP + N omega L Arginino succinate + H + Diphosphate  (cytosol)
   Genes: ARG1 [YOL058W]

5. argininosuccinate lyase, EC 4.3.2.1
   N omega L Arginino succinate ⇌ L Arginine + Fumarate  (cytosol)
   Genes: ARG4 [YHR018C]

6. arginase, EC 3.5.3.1
   L Arginine + H2O → Ornithine + Urea  (cytosol)
   Genes: CAR1 [YPL111W]

7. Ornithine Decarboxylase, EC 4.1.1.17
   H + Ornithine → CO2 + Putrescine  (cytosol)
   Genes: SPE1 [YKL184W]

8. spermidine synthase, EC 2.5.1.16
   S Adenosylmethioninamine + Putrescine → 5 Methylthioadenosine + H + Spermidine  (cytosol)
   Genes: SPE3 [YPR069C]

9. deoxyhypusine synthase cytosolicmitochondrial, EC 1.5.99.6
   H2O [cytosol] + Spermidine [cytosol] + Ubiquinone 6 [mitochondria] → 1 3 Diaminopropane [cytosol] + 4 Aminobutanal [cytosol] + Ubiquinol 6 [mitochondria]
   Genes: DYS1 [YHR068W]

10. spermine synthase, EC 2.5.1.22
   S Adenosylmethioninamine + Spermidine → 5 Methylthioadenosine + H + Spermine  (cytosol)
   Genes: SPE4 [YLR146C]

11. ornithine transaminase, EC 2.6.1.13
   2 Oxoglutarate + Ornithine → L Glutamate + L Glutamate 5 semialdehyde  (cytosol)
   Genes: CAR2 [YLR438W]

12. L glutamate 5 semialdehyde dehydratase reversible
   L Glutamate 5 semialdehyde ⇌ 1 Pyrroline 5 carboxylate + H + H2O  (cytosol)

13. pyrroline 5 carboxylate reductase, EC 1.5.1.2
   1 Pyrroline 5 carboxylate + 2 H + Nicotinamide adenine dinucleotide phosphate reduced → NADP+ + L Proline  (cytosol)
   Genes: PRO3 [YER023W]

14. glutamate 5 kinase, EC 2.7.2.11
   ATP + L Glutamate → ADP + L Glutamate 5 phosphate  (cytosol)
   Genes: PRO1 [YDR300C]

15. glutamate 5 semialdehyde dehydrogenase, EC 1.2.1.41
   L Glutamate 5 phosphate + H + Nicotinamide adenine dinucleotide phosphate reduced → L Glutamate 5 semialdehyde + NADP+ + Phosphate  (cytosol)
   Genes: PRO2 [YOR323C]

16. glutamate 5 semialdehyde dehydrogenase, EC 1.2.1.41
   L Glutamate 5 phosphate + H + Nicotinamide adenine dinucleotide reduced → L Glutamate 5 semialdehyde + NAD+ + Phosphate  (cytosol)
   Genes: PRO2 [YOR323C]

17. L erythro 4 Hydroxyglutamate2 oxoglutarate aminotransferase, EC 2.6.1.1
   2 Oxoglutarate + L erythro 4 Hydroxyglutamate → 4 Hydroxy 2 oxoglutarate + L Glutamate  (cytosol)
   Genes: AAT2 [YLR027C]

18. L erythro 4 Hydroxyglutamate2 oxoglutarate aminotransferase peroxisomal, EC 2.6.1.1
   2 Oxoglutarate + L erythro 4 Hydroxyglutamate → 4 Hydroxy 2 oxoglutarate + L Glutamate  (peroxisome)
   Genes: AAT2 [YLR027C]

19. L glutamate 5 semialdehyde dehydratase reversible mitochondrial
   L Glutamate 5 semialdehyde ⇌ 1 Pyrroline 5 carboxylate + H + H2O  (mitochondria)

20. L hydroxyproline reductase NAD, EC 1.5.1.2
   L 1 Pyrroline 3 hydroxy 5 carboxylate + 2 H + Nicotinamide adenine dinucleotide reduced → trans 4 Hydroxy L proline + NAD+  (cytosol)
   Genes: PRO3 [YER023W]

21. L hydroxyproline reductase NADP, EC 1.5.1.2
   L 1 Pyrroline 3 hydroxy 5 carboxylate + 2 H + Nicotinamide adenine dinucleotide phosphate reduced → trans 4 Hydroxy L proline + NADP+  (cytosol)
   Genes: PRO3 [YER023W]

22. L hydroxyproline dehydrogenase NAD mitochondrial, EC 1.5.1.12
   trans 4 Hydroxy L proline + NAD+ → L 1 Pyrroline 3 hydroxy 5 carboxylate + 2 H + Nicotinamide adenine dinucleotide reduced  (mitochondria)
   Genes: PUT2 [YHR037W]

23. L 1 pyrroline 3 hydroxy 5 carboxylate dehydrogenase, EC 1.5.1.12
   L 1 Pyrroline 3 hydroxy 5 carboxylate + 2 H2O + NAD+ → L erythro 4 Hydroxyglutamate + H + Nicotinamide adenine dinucleotide reduced  (mitochondria)
   Genes: PUT2 [YHR037W]

24. L 4 hydroxyglutamate semialdehyde dehydrogenase mitochondrial, EC 1.5.1.12
   L 4 Hydroxyglutamate semialdehyde + H2O + NAD+ ⇌ L erythro 4 Hydroxyglutamate + 2 H + Nicotinamide adenine dinucleotide reduced  (mitochondria)
   Genes: PUT2 [YHR037W]

25. L erythro 4 Hydroxyglutamate2 oxoglutarate aminotransferase mitochondrial, EC 2.6.1.1
   2 Oxoglutarate + L erythro 4 Hydroxyglutamate → 4 Hydroxy 2 oxoglutarate + L Glutamate  (mitochondria)
   Genes: AAT1 [YKL106W]

26. N acteylglutamate synthase mitochondrial, EC 2.3.1.1
   Acetyl CoA + L Glutamate → N Acetyl L glutamate + CoA + H  (mitochondria)
   Genes: ARG7 [YMR062C] or ARG2 [YJL071W]

27. acetylglutamate kinase mitochondrial, EC 2.7.2.8
   N Acetyl L glutamate + ATP → N Acetyl L glutamyl 5 phosphate + ADP  (mitochondria)
   Genes: ARG56 [YER069W]

28. N acetyl g glutamyl phosphate reductase irreversible mitochondrial, EC 1.2.1.38
   N Acetyl L glutamyl 5 phosphate + H + Nicotinamide adenine dinucleotide phosphate reduced → N Acetyl L glutamate 5 semialdehyde + NADP+ + Phosphate  (mitochondria)
   Genes: ARG56 [YER069W]

29. acteylornithine transaminase irreversible mitochondrial, EC 2.6.1.11
   N Acetyl L glutamate 5 semialdehyde + L Glutamate → N2 Acetyl L ornithine + 2 Oxoglutarate  (mitochondria)
   Genes: ARG8 [YOL140W]

30. ornithine transacetylase irreversible mitochondrial, EC 2.3.1.35
   N2 Acetyl L ornithine + L Glutamate → N Acetyl L glutamate + Ornithine  (mitochondria)
   Genes: ARG7 [YMR062C]

31. L 1 Pyrroline 3 hydroxy 5 carboxylate spontaneous conversion to L 4 Hydroxyglutamate semialdehyde mitochondrial
   L 1 Pyrroline 3 hydroxy 5 carboxylate + H + H2O ⇌ L 4 Hydroxyglutamate semialdehyde  (mitochondria)

32. L hydroxyproline dehydrogenase NADP mitochondrial, EC 1.5.1.12
   trans 4 Hydroxy L proline + NADP+ → L 1 Pyrroline 3 hydroxy 5 carboxylate + 2 H + Nicotinamide adenine dinucleotide phosphate reduced  (mitochondria)
   Genes: PUT2 [YHR037W]

33. proline oxidase NAD mitochondrial, EC 1.5.1.2, 1.5.99.8
   NAD+ + L Proline → 1 Pyrroline 5 carboxylate + 2 H + Nicotinamide adenine dinucleotide reduced  (mitochondria)
   Genes: PUT1 [YLR142W]

Genes: PUT2, ARG56, ARG7, ARG2, ARG8, HER2, AMD2, CAR1, ARG4, ARG1, CPA2, CPA1, URA2, DYS1, AAT2, AAT1, PRO2, PRO1, PRO3, ARG3, SPE1, CAR2, PUT1, SPE3, SPE4